One subsystem of Alcanivorax-pacificus (paromita98/RECONSTRUCTION-OF-GENOME-SCALE-METABOLIC-MODEL), a genome-scale metabolic model of Isoalcanivorax pacificus: 4 reactions and 1 gene.

1. S-Adenosyl-L-methionine:uroporphyrin-III C-methyltransferase, EC 2.1.1.107
   2 S-Adenosyl-L-methionine + UroporphyrinogenIII <=> H+ + 2 S-Adenosyl-homocysteine + Precorrin 2  (cytosol)
   Genes: NZ_CP004387_1_2004264_2005643

2. S-adenosyl-L-methionine:uroporphyrinogen-III C-methyltransferase, EC 2.1.1.107
   S-Adenosyl-L-methionine + UroporphyrinogenIII <=> H+ + S-Adenosyl-homocysteine + Precorrin 1  (cytosol)
   Genes: NZ_CP004387_1_2004264_2005643

3. S-adenosyl-L-methionine:precorrin-1 C-methyltransferase, EC 2.1.1.107
   S-Adenosyl-L-methionine + Precorrin 1 <=> S-Adenosyl-homocysteine + Precorrin 2  (cytosol)
   Genes: NZ_CP004387_1_2004264_2005643

4. S-Adenosyl-L-methionine:uroporphyrin-III C-methyltransferase, EC 1.3.1.76
   NAD + Precorrin 2 => 2 H+ + NADH + Sirohydrochlorin  (cytosol)
   Genes: NZ_CP004387_1_2004264_2005643

Subsystem: cob(II)yrinate a,c-diamide biosynthesis I (early cobalt insertion)